One subsystem of OptFlux repository model iND750, a genome-scale metabolic model of Saccharomyces cerevisiae S288C: 24 reactions and 15 genes.

- 2-Oxobutanoate + H+ + Pyruvate => (S)-2-Aceto-2-hydroxybutanoate + CO2 in the mitochondria. _2-aceto-2-hydroxybutanoate synthase, mitochondrial (EC 4.1.3.18), encoded by ILV6 [YCL009C] and ILV2 [YMR108W].
- (S)-2-Aceto-2-hydroxybutanoate + H+ + NADPH => (R)-2,3-Dihydroxy-3-methylpentanoate + NADP+ in the mitochondria. ketol-acid reductoisomerase (2-Aceto-2-hydroxybutanoate), mitochondrial (EC 1.1.1.86), encoded by ILV5 [YLR355C].
- (R)-2,3-Dihydroxy-3-methylpentanoate => (S)-3-Methyl-2-oxopentanoate + H2O in the mitochondria. dihydroxy-acid dehydratase (2,3-dihydroxy-3-methylpentanoate), mitochondrial (EC 4.2.1.9), encoded by ILV3 [YJR016C].
- 2-Oxoglutarate + L-Isoleucine <=> (S)-3-Methyl-2-oxopentanoate + L-Glutamate in the mitochondria. isoleucine transaminase, mitochondrial (EC 2.6.1.42), encoded by BAT1 [YHR208W].
- 2-Oxoglutarate + L-Leucine <=> 4-Methyl-2-oxopentanoate + L-Glutamate in the mitochondria. leucine transaminase, mitochondrial (EC 2.6.1.6), encoded by BAT1 [YHR208W].
- H+ + 2 Pyruvate => (S)-2-Acetolactate + CO2 in the mitochondria. acetolactate synthase, mitochondrial (EC 4.1.3.18), encoded by ILV6 [YCL009C] and ILV2 [YMR108W].
- (S)-2-Acetolactate + H+ + NADPH => (R)-2,3-Dihydroxy-3-methylbutanoate + NADP+ in the mitochondria. acetohydroxy acid isomeroreductase, mitochondrial (EC 1.1.1.86), encoded by ILV5 [YLR355C].
- (R)-2,3-Dihydroxy-3-methylbutanoate => 3-Methyl-2-oxobutanoate + H2O in the mitochondria. dihydroxy-acid dehydratase (2,3-dihydroxy-3-methylbutanoate), mitochondrial (EC 4.2.1.9), encoded by ILV3 [YJR016C].
- 3-Methyl-2-oxobutanoate + Acetyl-CoA + H2O => 3-Carboxy-3-hydroxy-4-methylpentanoate + CoA + H+ in the mitochondria. _2-isopropylmalate synthase, mitochondrial (EC 4.1.3.12), encoded by LEU4 [YNL104C].
- 2-Oxoglutarate + L-Isoleucine <=> (S)-3-Methyl-2-oxopentanoate + L-Glutamate in the cytosol. isoleucine transaminase (EC 2.6.1.42), encoded by BAT2 [YJR148W].
- 2-Oxoglutarate + L-Leucine <=> 4-Methyl-2-oxopentanoate + L-Glutamate in the cytosol. leucine transaminase (EC 2.6.1.6), encoded by BAT2 [YJR148W].
- 2-Oxoglutarate + L-Valine <=> 3-Methyl-2-oxobutanoate + L-Glutamate in the cytosol. valine transaminase (EC 2.6.1.42), encoded by BAT2 [YJR148W].
- 3-Methyl-2-oxobutanoate + Acetyl-CoA + H2O => 3-Carboxy-3-hydroxy-4-methylpentanoate + CoA + H+ in the cytosol. _2-isopropylmalate synthase (EC 4.1.3.12), encoded by (LEU9 [YOR108W]) or (LEU4 [YNL104C]).
- 2-Isopropylmaleate + H2O <=> 3-Carboxy-3-hydroxy-4-methylpentanoate in the cytosol. _2-isopropylmalate hydratase (EC 4.2.1.33), encoded by LEU1 [YGL009C].
- ATP + L-Isoleucine + tRNA(Ile) => AMP + L-Isoleucyl-tRNA(Ile) + Diphosphate in the cytosol. Isoleucyl-tRNA synthetase (EC 6.1.1.5), encoded by ILS1 [YBL076C].
- ATP + L-Isoleucine + tRNA(Ile) => AMP + L-Isoleucyl-tRNA(Ile) + Diphosphate in the mitochondria. isoleucyl-tRNA synthetase, mitochondrial (EC 6.1.1.5), encoded by ISM1 [YPL040C].
- 3-Carboxy-2-hydroxy-4-methylpentanoate + NAD+ => 3-Carboxy-4-methyl-2-oxopentanoate + H+ + NADH in the cytosol. _3-isopropylmalate dehydrogenase (EC 1.1.1.85), encoded by LEU2 [YCL018W].
- 3-Carboxy-4-methyl-2-oxopentanoate + H+ => 4-Methyl-2-oxopentanoate + CO2 in the cytosol. _2-Oxo-4-methyl-3-carboxypentanoate decarboxylation (EC 1.1.1.85), encoded by BAT2 [YJR148W].
- 3-Carboxy-2-hydroxy-4-methylpentanoate <=> 2-Isopropylmaleate + H2O in the cytosol. _3-isopropylmalate dehydratase (EC 4.2.1.33), encoded by LEU1 [YGL009C].
- ATP + L-Leucine + tRNA(Leu) => AMP + L-Leucyl-tRNA(Leu) + Diphosphate in the cytosol. Leucyl-tRNA synthetase (EC 6.1.1.4), encoded by CDC60 [YPL160W].
- ATP + L-Leucine + tRNA(Leu) => AMP + L-Leucyl-tRNA(Leu) + Diphosphate in the mitochondria. leucyl-tRNA synthetase, mitochondrial (EC 6.1.1.4), encoded by NAM2 [YLR382C].
- 3-Carboxy-4-methyl-2-oxopentanoate + H+ => 4-Methyl-2-oxopentanoate + CO2 in the mitochondria. _2-oxo-4-methyl-3-carboxypentanoate decarboxylation (EC 1.1.1.85), encoded by BAT1 [YHR208W].
- ATP + tRNA(Val) + L-Valine => AMP + Diphosphate + L-Valyl-tRNA(Val) in the cytosol. Valyl-tRNA synthetase (EC 6.1.1.9), encoded by VAS1 [YGR094W].
- ATP + tRNA(Val) + L-Valine => AMP + Diphosphate + L-Valyl-tRNA(Val) in the mitochondria. valyl-tRNA synthetase, mitochondrial (EC 6.1.1.9), encoded by VAS1 [YGR094W].

Genes: ILV6, ILV2, ILV3, BAT2, BAT1, ILS1, ISM1, LEU2, LEU1, LEU9, LEU4, ILV5, CDC60, NAM2, VAS1

Subsystem: Valine, Leucine, and Isoleucine Metabolism